Alanine, aspartate and glutamate metabolism in Clostridium disporicum (metagenomic species pangenome msp_1567)
Subsystem of Gut microbiome atlas model msp_1567, a genome-scale metabolic model of Clostridium disporicum (metagenomic species pangenome msp_1567). It holds 10 reactions.
The model file names no subsystems; reactions are grouped by the subsystem or pathway that their identifiers have in BiGG, VMH, KEGG or MetaCyc, so a group may be only a fragment of its pathway.

reaction | equation | compartment | EC | gene rule | PMID
L-Glutamate:NADP+ oxidoreductase (deaminating) | NADPH + NH3 + 2-Oxoglutarate + H+ -> H2O + NADP + L-Glutamate | cytosol | 1.4.1.3, 1.4.1.4 | - | -
L-Glutamate:ammonia ligase (ADP-forming) | ATP + NH3 + L-Glutamate -> ADP + Phosphate + L-Glutamine + H+ | cytosol | 6.3.1.2 | - | -
L-glutamate:NAD+ oxidoreductase (transaminating) | NADH + 2-Oxoglutarate + L-Glutamine + H+ -> NAD + 2 L-Glutamate | cytosol | 1.4.1.14 | - | -
L-Aspartate:2-oxoglutarate aminotransferase | 2-Oxoglutarate + L-Aspartate <-> L-Glutamate + Oxaloacetate | cytosol | 2.6.1.1 | - | -
4-Aminobutanoate:2-oxoglutarate aminotransferase | 2-Oxoglutarate + GABA <-> L-Glutamate + 4-Oxobutanoate | cytosol | 2.6.1.19 | - | -
L-Glutamate:NADP+ oxidoreductase (transaminating) | NADPH + 2-Oxoglutarate + L-Glutamine + H+ -> NADP + 2 L-Glutamate | cytosol | 1.4.1.13 | - | -
L-Glutamine amidohydrolase | H2O + L-Glutamine -> NH3 + L-Glutamate | cytosol | 3.5.1.2, 3.5.1.38, 6.3.5.5 | - | -
L-aspartate:L-glutamine amido-ligase (AMP-forming) | H2O + ATP + L-Aspartate + L-Glutamine -> PPi + AMP + L-Glutamate + L-Asparagine | cytosol | 6.3.5.4 | - | -
L-Aspartate ammonia-lyase | L-Aspartate -> NH3 + Fumarate | cytosol | 3.5.1.38, 4.3.1.1 | - | -
N-(L-Argininosuccinate) arginie-lyase | L-Argininosuccinate -> L-Arginine + Fumarate | cytosol | 4.3.2.1 | - | -